One subsystem of Methylocella (SergioBordel/ModelsMethanotrophs), a genome-scale metabolic model of an organism or community that the file does not name: 9 reactions and 3 genes.
The model file names no subsystems; reactions are grouped by the subsystem or pathway that their identifiers have in BiGG, VMH, KEGG or MetaCyc, so a group may be only a fragment of its pathway.

1. 5-amino-6-(5-phosphoribitylamino)uracil:NADP+ 1'-oxidoreductase, EC 1.1.1.193
   NADP + 5-Amino-6--5-phosphoribitylaminouracil <=> NADPH + H+ + 5-Amino-6--5-phosphoribosylaminouracil  (cytosol_0)
   Genes: 6666666_._455589_._peg_._2450

2. pyrimidine phosphatase, EC 3.1.3.-, 3.1.3.104
   H2O + 5-Amino-6--5-phosphoribitylaminouracil => Phosphate + 4--1-D-Ribitylamino-5-aminouracil  (cytosol_0)

3. 5 amino 6 D ribitylaminouracil butanedionetransferase, EC 2.5.1.78
   4--1-D-Ribitylamino-5-aminouracil + 3-4-dihydroxy-2-butanone4-phosphate <=> 2 H2O + Phosphate + H+ + 6-7-Dimethyl-8--1-D-ribityllumazine  (cytosol_0)
   Genes: 6666666_._455589_._peg_._752

4. 6 7 Dimethyl 8 1 D ribityllumazine 6 7 dimethyl 8 1 D ribityllumazine 2 3 butanediyltransferase, EC 2.5.1.9
   H+ + 2 6-7-Dimethyl-8--1-D-ribityllumazine => Riboflavin + 4--1-D-Ribitylamino-5-aminouracil  (cytosol_0)

5. ATP:riboflavin 5'-phosphotransferase, EC 2.7.1.26
   ATP + Riboflavin <=> ADP + FMN + H+  (cytosol_0)

6. ATP:FMN adenylyltransferase, EC 2.7.7.2
   ATP + FMN => PPi + FAD  (cytosol_0)

7. D ribulose 5 phosphate formate lyase L 3 4 dihydroxybutan 2 one 4 phosphate forming, EC 4.1.99.12
   D-Ribulose5-phosphate => Formate + H+ + 3-4-dihydroxy-2-butanone4-phosphate  (cytosol_0)
   Genes: 6666666_._455589_._peg_._977

8. GTP 7 8 8 9 dihydrolase diphosphate forming, EC 3.5.4.25
   3 H2O + GTP => PPi + Formate + 3 H+ + 2,5-Diamino-6-(5'-phosphoribosylamino)-4-pyrimidineone  (cytosol_0)
   Genes: 6666666_._455589_._peg_._977

9. 2 5 Diamino 6 hydroxy 4 5 phosphoribosylamino pyrimidine 2 aminohydrolase, EC 3.5.4.26
   H2O + H+ + 2,5-Diamino-6-(5'-phosphoribosylamino)-4-pyrimidineone => NH3 + 5-Amino-6--5-phosphoribosylaminouracil  (cytosol_0)

Subsystem: Riboflavin metabolism